One subsystem of Model Exported from COBRA Toolbox (hongzhonglu/yeast_GEM_multi_omics_analysis), a genome-scale metabolic model of Saccharomyces cerevisiae S288C: 7 reactions and 3 genes.

1. catalase
   2 hydrogen peroxide => 2 H2O + oxygen  (cytoplasm)
   Genes: CTT1 [YGR088W]
   Note: KEGG ID curated (PR #220)

2. isocitrate lyase
   isocitrate => glyoxylate + succinate  (cytoplasm)
   Genes: ICL1 [YER065C]

3. 3-oxalomalate glyoxylate-lyase (oxaloacetate-forming)
   3-oxalomalate(3-) <=> glyoxylate + oxaloacetate  (cytoplasm)

4. seed:rxn00681
   CoA + H+ + 2-hydroxyglutarate <=> glyoxylate + H2O + propionyl-CoA  (cytoplasm)
   Note: metabolites observed in metabolomics data (PR #156) | model.S(400,3932) curated (PR #222) | model.S(601,3932) curated (PR #222) | model.S(610,3932) curated (PR #222)

5. malate/beta-methylmalate synthase
   glyoxylate + H2O + propionyl-CoA => CoA + H+ + (2R,3S)-3-methylmalate  (cytoplasm)
   Note: metabolites observed in metabolomics data (PR #156)

6. oxalate:CoA ligase (AMP-forming)
   ATP + CoA + Oxalate <=> AMP + diphosphate + Oxalyl-CoA  (cytoplasm)
   Genes: PCS60 [YBR222C]
   Note: added after new annotation (PR #142)

7. 2-phosphoglycolate phosphohydrolase
   H2O + 2-phosphoglycolate => phosphate + glycolate  (cytoplasm)

Genes: CTT1, ICL1, PCS60

Subsystem: Glyoxylate and dicarboxylate metabolism